A KEGG organism pathway
Organism: Dyella japonica (Prokaryotes > Bacteria > other Gammaproteobacteria > Dyella) (part 2 of 2)
Derived from the reference map by orthology, which does not show that the pathway is active here.

Reaction sequence 12:
Step 8: 5-Methoxy-2-methyl-3-(all-trans-polyprenyl)benzene-1,4-diol => 3-Demethylubiquinol. 5-Methoxy-2-methyl-3-(all-trans-polyprenyl)benzene-1,4-diol + Reduced acceptor + Oxygen <=> 3-Demethylubiquinol + Acceptor + H2O (R12067, EC 1.14.99.60). Catalysed by 3-demethoxyubiquinol 3-hydroxylase: HY57_05710.
Step 9: 3-Demethylubiquinol => Ubiquinol. S-Adenosyl-L-methionine + 3-Demethylubiquinol <=> S-Adenosyl-L-homocysteine + Ubiquinol (R12657, EC 2.1.1.64). Catalysed by 2-polyprenyl-6-hydroxyphenyl methylase / 3-demethylubiquinone-9 3-methyltransferase: HY57_09465.

Reaction sequence 13 (genes listed for only part of it):
Step 1: Malonyl-[acyl-carrier protein] => Malonyl-[acp] methyl ester. S-Adenosyl-L-methionine + Malonyl-[acyl-carrier protein] <=> S-Adenosyl-L-homocysteine + Malonyl-[acp] methyl ester (R09543, EC 2.1.1.197). Catalysed by malonyl-CoA O-methyltransferase: HY57_02675, HY57_06630.
Step 2: Malonyl-[acp] methyl ester => 3-Ketoglutaryl-[acp] methyl ester. Malonyl-[acp] methyl ester + Malonyl-[acyl-carrier protein] <=> 3-Ketoglutaryl-[acp] methyl ester + CO2 + Acyl-carrier protein (R10115, EC 2.3.1.179, 2.3.1.41). Catalysed by 3-oxoacyl-[acyl-carrier-protein] synthase I: HY57_04160; 3-oxoacyl-[acyl-carrier-protein] synthase II: HY57_10885.
Step 3: 3-Ketoglutaryl-[acp] methyl ester => 3-Hydroxyglutaryl-[acp] methyl ester. 3-Ketoglutaryl-[acp] methyl ester + NADPH + H+ <=> 3-Hydroxyglutaryl-[acp] methyl ester + NADP+ (R10116, EC 1.1.1.100). Catalysed by 3-oxoacyl-[acyl-carrier protein] reductase: fabG (HY57_04145), HY57_07520, HY57_09335, fabG (HY57_10875).
Step 4: 3-Hydroxyglutaryl-[acp] methyl ester => Enoylglutaryl-[acp] methyl ester. 3-Hydroxyglutaryl-[acp] methyl ester <=> Enoylglutaryl-[acp] methyl ester + H2O (R10117, EC 4.2.1.59). Catalysed by 3-hydroxyacyl-[acyl-carrier-protein] dehydratase: HY57_04120, HY57_18250.
Step 5: Enoylglutaryl-[acp] methyl ester => Glutaryl-[acp] methyl ester. Reaction R10118. No gene is listed for this step.
Step 6: Glutaryl-[acp] methyl ester => 3-Ketopimeloyl-[acp] methyl ester. Glutaryl-[acp] methyl ester + Malonyl-[acyl-carrier protein] <=> 3-Ketopimeloyl-[acp] methyl ester + CO2 + Acyl-carrier protein (R10119, EC 2.3.1.179, 2.3.1.41). Catalysed by 3-oxoacyl-[acyl-carrier-protein] synthase I: HY57_04160; 3-oxoacyl-[acyl-carrier-protein] synthase II: HY57_10885.
Step 7: 3-Ketopimeloyl-[acp] methyl ester => 3-Hydroxypimeloyl-[acp] methyl ester. 3-Ketopimeloyl-[acp] methyl ester + NADPH + H+ <=> 3-Hydroxypimeloyl-[acp] methyl ester + NADP+ (R10120, EC 1.1.1.100). Catalysed by 3-oxoacyl-[acyl-carrier protein] reductase: fabG, HY57_07520, HY57_09335.
Step 8: 3-Hydroxypimeloyl-[acp] methyl ester => Enoylpimeloyl-[acp] methyl ester. 3-Hydroxypimeloyl-[acp] methyl ester <=> Enoylpimeloyl-[acp] methyl ester + H2O (R10121, EC 4.2.1.59). Catalysed by 3-hydroxyacyl-[acyl-carrier-protein] dehydratase: HY57_04120, HY57_18250.
Step 9: Enoylpimeloyl-[acp] methyl ester => Pimeloyl-[acyl-carrier protein] methyl ester. Reaction R10122. No gene is listed for this step.
Step 10: Pimeloyl-[acyl-carrier protein] methyl ester => Pimeloyl-[acyl-carrier protein]. Pimeloyl-[acyl-carrier protein] methyl ester + H2O <=> Pimeloyl-[acyl-carrier protein] + Methanol (R09725, EC 3.1.1.85). Catalysed by pimeloyl-[acyl-carrier protein] methyl ester esterase: HY57_02670.

Reaction sequence 14 (genes listed for only part of it):
Step 1: L-Tryptophan => L-Formylkynurenine. L-Tryptophan + Oxygen <=> L-Formylkynurenine (R00678, EC 1.13.11.11). Catalysed by tryptophan 2,3-dioxygenase: HY57_20250.
Step 2: L-Formylkynurenine => L-Kynurenine. Reaction R01959. No gene is listed for this step.
Step 3: L-Kynurenine => 3-Hydroxy-L-kynurenine. L-Kynurenine + Oxygen + NADPH + H+ <=> 3-Hydroxy-L-kynurenine + NADP+ + H2O (R01960, EC 1.14.13.9). Catalysed by kynurenine 3-monooxygenase: HY57_10635.
Step 4: 3-Hydroxy-L-kynurenine => 3-Hydroxyanthranilate. 3-Hydroxy-L-kynurenine + H2O <=> 3-Hydroxyanthranilate + L-Alanine (R02668, EC 3.7.1.3). Catalysed by kynureninase: HY57_09580.
Step 5: 3-Hydroxyanthranilate => 2-Amino-3-carboxymuconate semialdehyde. 3-Hydroxyanthranilate + Oxygen <=> 2-Amino-3-carboxymuconate semialdehyde (R02665, EC 1.13.11.6). Catalysed by 3-hydroxyanthranilate 3,4-dioxygenase: HY57_14945.
Step 6: 2-Amino-3-carboxymuconate semialdehyde => Quinolinate. Quinolinate + H2O <=> 2-Amino-3-carboxymuconate semialdehyde (R04293). Non-enzymatic.
Step 7: Quinolinate => Nicotinate D-ribonucleotide. Nicotinate D-ribonucleotide + Diphosphate + CO2 <=> Quinolinate + 5-Phospho-alpha-D-ribose 1-diphosphate (R03348, EC 2.4.2.19). Catalysed by nicotinate-nucleotide pyrophosphorylase (carboxylating): HY57_08345.
Step 8: Nicotinate D-ribonucleotide => Deamino-NAD+. ATP + Nicotinate D-ribonucleotide <=> Diphosphate + Deamino-NAD+ (R03005, EC 2.7.7.18). Catalysed by nicotinate-nucleotide adenylyltransferase: HY57_09125.
Step 9: Deamino-NAD+ => NAD+. ATP + Deamino-NAD+ + L-Glutamine + H2O <=> AMP + Diphosphate + NAD+ + L-Glutamate (R00257, EC 6.3.5.1). Catalysed by NAD+ synthase (glutamine-hydrolysing): HY57_06940.

Reaction sequence 15:
Step 1: L-Glutamine => Carbamoyl phosphate. 2 ATP + L-Glutamine + HCO3- + H2O <=> 2 ADP + Orthophosphate + L-Glutamate + Carbamoyl phosphate (R00575, EC 6.3.5.5). Catalysed by carbamoyl-phosphate synthase large subunit: carB (HY57_11525); carbamoyl-phosphate synthase small subunit: HY57_11520.
Step 2: Carbamoyl phosphate => N-Carbamoyl-L-aspartate. Carbamoyl phosphate + L-Aspartate <=> Orthophosphate + N-Carbamoyl-L-aspartate (R01397, EC 2.1.3.2). Catalysed by aspartate carbamoyltransferase catalytic subunit: pyrB (HY57_07855).
Step 3: N-Carbamoyl-L-aspartate => (S)-Dihydroorotate. (S)-Dihydroorotate + H2O <=> N-Carbamoyl-L-aspartate (R01993, EC 3.5.2.3). Catalysed by dihydroorotase: HY57_09495.
Step 4: (S)-Dihydroorotate => Orotate. (S)-Dihydroorotate + Quinone <=> Orotate + Hydroquinone (R01868, EC 1.3.5.2). Catalysed by dihydroorotate dehydrogenase: HY57_10460.
Step 5: Orotate + 5-Phospho-alpha-D-ribose 1-diphosphate => Orotidine 5'-phosphate. Orotidine 5'-phosphate + Diphosphate <=> Orotate + 5-Phospho-alpha-D-ribose 1-diphosphate (R01870, EC 2.4.2.10). Catalysed by orotate phosphoribosyltransferase: HY57_02845.
Step 6: Orotidine 5'-phosphate => UMP. Orotidine 5'-phosphate <=> UMP + CO2 (R00965, EC 4.1.1.23). Catalysed by orotidine-5'-phosphate decarboxylase: HY57_19545.

Reaction sequence 16 (genes listed for only part of it):
Step 1: Sulfur-carrier protein => Adenylyl-[sulfur-carrier protein]. Reaction R07459. No gene is listed for this step.
Step 2: Adenylyl-[sulfur-carrier protein] => Thiocarboxy-[sulfur-carrier protein]. Reaction R07461. No gene is listed for this step.
Step 3: New starting compound: L-Tyrosine => Iminoglycine. Reaction R10246. No gene is listed for this step.
Step 4: 1-Deoxy-D-xylulose 5-phosphate + Iminoglycine + Thiocarboxy-[sulfur-carrier protein] => 2-[(2R,5Z)-2-Carboxy-4-methylthiazol-5(2H)-ylidene]ethyl phosphate. 1-Deoxy-D-xylulose 5-phosphate + Iminoglycine + Thiocarboxy-[sulfur-carrier protein] <=> 2-[(2R,5Z)-2-Carboxy-4-methylthiazol-5(2H)-ylidene]ethyl phosphate + Sulfur-carrier protein + 2 H2O (R10247, EC 2.8.1.10). Catalysed by thiazole synthase: HY57_06065.
Step 5: 2-[(2R,5Z)-2-Carboxy-4-methylthiazol-5(2H)-ylidene]ethyl phosphate => 2-(2-Carboxy-4-methylthiazol-5-yl)ethyl phosphate. Reaction R09977. No gene is listed for this step.
Step 6: New starting compound: Aminoimidazole ribotide => 4-Amino-2-methyl-5-(phosphooxymethyl)pyrimidine. Aminoimidazole ribotide + S-Adenosyl-L-methionine <=> 4-Amino-2-methyl-5-(phosphooxymethyl)pyrimidine + 5'-Deoxyadenosine + L-Methionine + Formate + CO (R03472, EC 4.1.99.17). Catalysed by phosphomethylpyrimidine synthase: HY57_00115.
Step 7: 4-Amino-2-methyl-5-(phosphooxymethyl)pyrimidine => 4-Amino-5-hydroxymethyl-2-methylpyrimidine diphosphate. ATP + 4-Amino-2-methyl-5-(phosphooxymethyl)pyrimidine <=> ADP + 4-Amino-5-hydroxymethyl-2-methylpyrimidine diphosphate (R04509, EC 2.7.4.7). Catalysed by hydroxymethylpyrimidine/phosphomethylpyrimidine kinase: HY57_17625.
Step 8: 4-Amino-5-hydroxymethyl-2-methylpyrimidine diphosphate + 2-(2-Carboxy-4-methylthiazol-5-yl)ethyl phosphate => Thiamin monophosphate. 4-Amino-5-hydroxymethyl-2-methylpyrimidine diphosphate + 2-(2-Carboxy-4-methylthiazol-5-yl)ethyl phosphate <=> Thiamin monophosphate + Diphosphate + CO2 (R10712, EC 2.5.1.3). Catalysed by thiamine-phosphate pyrophosphorylase: HY57_00015.
Step 9: Thiamin monophosphate => Thiamin diphosphate. ATP + Thiamin monophosphate <=> ADP + Thiamin diphosphate (R00617, EC 2.7.4.16). Catalysed by thiamine-monophosphate kinase: HY57_19460.

Reaction sequence 17 (genes listed for only part of it):
Step 1: D-Erythrose 4-phosphate <=> 4-Phospho-D-erythronate. Reaction R01825. No gene is listed for this step.
Step 2: 4-Phospho-D-erythronate <=> 2-Oxo-3-hydroxy-4-phosphobutanoate. Reaction R04210. No gene is listed for this step.
Step 3: 2-Oxo-3-hydroxy-4-phosphobutanoate <=> O-Phospho-4-hydroxy-L-threonine. O-Phospho-4-hydroxy-L-threonine + 2-Oxoglutarate <=> 2-Oxo-3-hydroxy-4-phosphobutanoate + L-Glutamate (R05085, EC 2.6.1.52). Catalysed by phosphoserine aminotransferase: HY57_12335.
Step 4: O-Phospho-4-hydroxy-L-threonine => 2-Amino-3-oxo-4-phosphonooxybutyrate. O-Phospho-4-hydroxy-L-threonine + NAD+ <=> 2-Amino-3-oxo-4-phosphonooxybutyrate + NADH + H+ (R05681, EC 1.1.1.262). Catalysed by 4-hydroxythreonine-4-phosphate dehydrogenase: HY57_06380.
Step 5: 2-Amino-3-oxo-4-phosphonooxybutyrate => 3-Amino-2-oxopropyl phosphate. 2-Amino-3-oxo-4-phosphonooxybutyrate <=> 3-Amino-2-oxopropyl phosphate + CO2 (R07406, EC 1.1.1.262). Catalysed by 4-hydroxythreonine-4-phosphate dehydrogenase: HY57_06380.
Step 6: 3-Amino-2-oxopropyl phosphate => Pyridoxine phosphate. 3-Amino-2-oxopropyl phosphate + 1-Deoxy-D-xylulose 5-phosphate <=> Pyridoxine phosphate + Orthophosphate + 2 H2O (R05838, EC 2.6.99.2). Catalysed by pyridoxine 5-phosphate synthase: HY57_03330.
Step 7: Pyridoxine phosphate => Pyridoxal phosphate. Pyridoxine phosphate + Oxygen <=> Hydrogen peroxide + Pyridoxal phosphate (R00278, EC 1.4.3.5). Catalysed by pyridoxamine 5'-phosphate oxidase: HY57_19225.

Reaction sequence 18 (genes listed for only part of it):
Step 1: Tetrahydrofolate => 5,10-Methylenetetrahydrofolate. 5,10-Methylenetetrahydrofolate + Glycine + H2O <=> Tetrahydrofolate + L-Serine (R00945, EC 2.1.2.1). Catalysed by glycine hydroxymethyltransferase: glyA (HY57_19525).
Step 2: 5,10-Methylenetetrahydrofolate <=> 5,10-Methenyltetrahydrofolate. 5,10-Methylenetetrahydrofolate + NADP+ <=> 5,10-Methenyltetrahydrofolate + NADPH (R01220, EC 1.5.1.5). Catalysed by methylenetetrahydrofolate dehydrogenase (NADP+) / methenyltetrahydrofolate cyclohydrolase: HY57_12470.
Step 3: 5,10-Methenyltetrahydrofolate <=> 10-Formyltetrahydrofolate. 5,10-Methenyltetrahydrofolate + H2O <=> 10-Formyltetrahydrofolate + H+ (R01655, EC 3.5.4.9). Catalysed by methylenetetrahydrofolate dehydrogenase (NADP+) / methenyltetrahydrofolate cyclohydrolase: HY57_12470.
Step 4: 10-Formyltetrahydrofolate => Tetrahydrofolate. Reaction R00943. No gene is listed for this step.

Further reactions:
- Cobyrinate => Cob(II)yrinate a,c diamide. Cobyrinate + 2 L-Glutamine + 2 ATP + 2 H2O <=> Cob(II)yrinate a,c diamide + 2 L-Glutamate + 2 ADP + 2 Orthophosphate (R05815, EC 6.3.5.11). Catalysed by cobyrinic acid a,c-diamide synthase: HY57_07000.
- 1,4-Dihydroxy-2-naphthoyl-CoA => 1,4-Dihydroxy-2-naphthoate. 1,4-Dihydroxy-2-naphthoyl-CoA + H2O <=> 1,4-Dihydroxy-2-naphthoate + CoA (R07262, EC 3.1.2.28). Catalysed by 1,4-dihydroxy-2-naphthoyl-CoA hydrolase: HY57_00495.
- Hydrogenobyrinate => Hydrogenobyrinate a,c diamide. Hydrogenobyrinate + 2 L-Glutamine + 2 ATP + 2 H2O <=> Hydrogenobyrinate a,c diamide + 2 Orthophosphate + 2 L-Glutamate + 2 ADP (R05224, EC 6.3.5.9). Catalysed by cobyrinic acid a,c-diamide synthase: HY57_07000.
- Demethylmenaquinol => Menaquinol. Demethylmenaquinol + S-Adenosyl-L-methionine <=> Menaquinol + S-Adenosyl-L-homocysteine (R09736, EC 2.1.1.163). Catalysed by demethylmenaquinone methyltransferase / 2-methoxy-6-polyprenyl-1,4-benzoquinol methylase: HY57_02345.
- Coproporphyrin III => Fe-coproporphyrin III. Fe-coproporphyrin III + 2 H+ <=> Coproporphyrin III + Fe2+ (R11329, EC 4.99.1.9). Catalysed by protoporphyrin/coproporphyrin ferrochelatase: HY57_00680.
- D-Glucose 1-phosphate => UDP-glucose. UTP + D-Glucose 1-phosphate <=> Diphosphate + UDP-glucose (R00289, EC 2.7.7.9). Catalysed by UTP--glucose-1-phosphate uridylyltransferase: HY57_11590.
- UDP-glucose => UDP-glucuronate. UDP-glucose + H2O + 2 NAD+ <=> UDP-glucuronate + 2 NADH + 2 H+ (R00286, EC 1.1.1.22). Catalysed by UDPglucose 6-dehydrogenase: HY57_14455.
- Thiamin monophosphate => Thiamine. Thiamin monophosphate + H2O <=> Thiamine + Orthophosphate (R02135, EC 3.1.3.1). Catalysed by alkaline phosphatase: HY57_01730.
- 8-Amino-7-oxononanoate => 7,8-Diaminononanoate. S-Adenosyl-L-methionine + 8-Amino-7-oxononanoate <=> S-Adenosyl-4-methylthio-2-oxobutanoate + 7,8-Diaminononanoate (R03231, EC 2.6.1.62). Catalysed by adenosylmethionine---8-amino-7-oxononanoate aminotransferase: HY57_07925.
- Dethiobiotin => Biotin. Dethiobiotin + Sulfur donor + 2 S-Adenosyl-L-methionine + 2 e- + 2 H+ <=> Biotin + 2 L-Methionine + 2 5'-Deoxyadenosine (R01078, EC 2.8.1.6). Catalysed by biotin synthase: HY57_02655.
- GTP => (8S)-3',8-Cyclo-7,8-dihydroguanosine 5'-triphosphate. GTP + S-Adenosyl-L-methionine + Reduced acceptor <=> (8S)-3',8-Cyclo-7,8-dihydroguanosine 5'-triphosphate + 5'-Deoxyadenosine + L-Methionine + Acceptor (R09394, EC 4.1.99.22). Catalysed by GTP 3',8-cyclase: HY57_15915.
- (8S)-3',8-Cyclo-7,8-dihydroguanosine 5'-triphosphate => Precursor Z. (8S)-3',8-Cyclo-7,8-dihydroguanosine 5'-triphosphate + H2O <=> Precursor Z + Diphosphate (R11372, EC 4.6.1.17). Catalysed by cyclic pyranopterin monophosphate synthase: HY57_15910.
- Adenylated molybdopterin => Molybdoenzyme molybdenum cofactor. Adenylated molybdopterin + Molybdate <=> Molybdoenzyme molybdenum cofactor + AMP + H2O (R09735, EC 2.10.1.1). Catalysed by molybdopterin molybdotransferase: HY57_15920, HY57_15945.
- 4-Amino-4-deoxychorismate => 4-Aminobenzoate. 4-Amino-4-deoxychorismate <=> 4-Aminobenzoate + Pyruvate (R05553, EC 4.1.3.38). Catalysed by 4-amino-4-deoxychorismate lyase: HY57_10895.
- Phylloquinone => Phylloquinol. Phylloquinone + NADH + H+ <=> Phylloquinol + NAD+ (R03816, EC 1.6.5.2). Catalysed by NAD(P)H dehydrogenase (quinone): HY57_18740.
- Heme O => Heme A. Heme O + H2O + 2 Acceptor <=> Heme A + 2 Reduced acceptor (R07412, EC 1.17.99.9). Catalysed by heme a synthase: HY57_05065.
- GTP => 7,8-Dihydroneopterin 3'-triphosphate. GTP + H2O <=> 7,8-Dihydroneopterin 3'-triphosphate + Formate (R00424, EC 3.5.4.16). Catalysed by GTP cyclohydrolase IA: HY57_00535; GTP cyclohydrolase IB: HY57_06535, HY57_09480.
- 7,8-Dihydroneopterin 3'-triphosphate => 6-Pyruvoyltetrahydropterin. 7,8-Dihydroneopterin 3'-triphosphate <=> 6-Pyruvoyltetrahydropterin + Triphosphate (R04286, EC 4.2.3.12). Catalysed by 6-pyruvoyltetrahydropterin/6-carboxytetrahydropterin synthase: HY57_04030.
- 4-Methyl-5-(2-phosphooxyethyl)thiazole + 4-Amino-5-hydroxymethyl-2-methylpyrimidine diphosphate => Thiamin monophosphate. 4-Amino-5-hydroxymethyl-2-methylpyrimidine diphosphate + 4-Methyl-5-(2-phosphooxyethyl)thiazole <=> Diphosphate + Thiamin monophosphate (R03223, EC 2.5.1.3). Catalysed by thiamine-phosphate pyrophosphorylase: HY57_00015.
- Menaquinone => Menaquinol. Menaquinone + H+ + NADH <=> Menaquinol + NAD+ (R02964, EC 1.6.5.2). Catalysed by NAD(P)H dehydrogenase (quinone): HY57_18740.
- NAD+ => NADP+. ATP + NAD+ <=> ADP + NADP+ (R00104, EC 2.7.1.23). Catalysed by NAD+ kinase: HY57_10285.
- Dihydrofolate <=> Folate. Dihydrofolate + NAD+ <=> Folate + NADH + H+ (R02235, EC 1.5.1.3). Catalysed by dihydrofolate reductase: HY57_08130.
- Folate => Tetrahydrofolate. Tetrahydrofolate + 2 NAD+ <=> Folate + 2 NADH + 2 H+ (R00937, EC 1.5.1.3). Catalysed by dihydrofolate reductase: HY57_08130.
- Tetrahydrofolate <=> THF-L-glutamate. ATP + Tetrahydrofolate + L-Glutamate <=> ADP + Orthophosphate + THF-L-glutamate (R00942, EC 6.3.2.17). Catalysed by dihydrofolate synthase / folylpolyglutamate synthase: HY57_15150.
- Folate => Tetrahydrofolate. Tetrahydrofolate + 2 NADP+ <=> Folate + 2 NADPH + 2 H+ (R00940, EC 1.5.1.3). Catalysed by dihydrofolate reductase: HY57_08130.
- Dihydrofolate <=> Folate. Dihydrofolate + NADP+ <=> Folate + NADPH + H+ (R02236, EC 1.5.1.3). Catalysed by dihydrofolate reductase: HY57_08130.
- UDP-glucuronate <=> UDP-D-galacturonate (R01385, EC 5.1.3.6). Catalysed by UDP-glucuronate 4-epimerase: HY57_08480, HY57_14640.
- 4-Amino-5-hydroxymethyl-2-methylpyrimidine => 4-Amino-2-methyl-5-(phosphooxymethyl)pyrimidine. ATP + 4-Amino-5-hydroxymethyl-2-methylpyrimidine <=> ADP + 4-Amino-2-methyl-5-(phosphooxymethyl)pyrimidine (R03471, EC 2.7.1.49). Catalysed by hydroxymethylpyrimidine/phosphomethylpyrimidine kinase: HY57_17625.
- Enzyme N6-(dihydrolipoyl)lysine <=> Enzyme N6-(lipoyl)lysine. Enzyme N6-(dihydrolipoyl)lysine + NAD+ <=> Enzyme N6-(lipoyl)lysine + NADH + H+ (R07618, EC 1.8.1.4). Catalysed by dihydrolipoyl dehydrogenase: HY57_05505, HY57_11105.
- L-Methionine => S-Adenosyl-L-methionine. Orthophosphate + Diphosphate + S-Adenosyl-L-methionine <=> ATP + L-Methionine + H2O (R00177, EC 2.5.1.6). Catalysed by S-adenosylmethionine synthetase: HY57_06205.
- Nicotinamide => Nicotinate. Nicotinamide + H2O <=> Nicotinate + Ammonia (R01268, EC 3.5.1.19). Catalysed by nicotinamidase/pyrazinamidase: HY57_20500.
- Nicotinate => Nicotinate D-ribonucleotide. Nicotinate D-ribonucleotide + Diphosphate + ADP + Orthophosphate <=> Nicotinate + 5-Phospho-alpha-D-ribose 1-diphosphate + ATP + H2O + H+ (R01724, EC 6.3.4.21). Catalysed by nicotinate phosphoribosyltransferase: HY57_17925.
- Cob(I)alamin => Cobamide coenzyme. ATP + Cob(I)alamin <=> Triphosphate + Cobamide coenzyme (R01492, EC 2.5.1.17). Catalysed by cob(I)alamin adenosyltransferase: HY57_06400; cob(I)alamin adenosyltransferase: HY57_06995.
- Biopterin => Tetrahydrobiopterin. Tetrahydrobiopterin + 2 NADP+ <=> Biopterin + 2 NADPH + 2 H+ (R01812, EC 1.5.1.33). Catalysed by pteridine reductase: HY57_05160.
- 3-(4-Hydroxyphenyl)pyruvate => Homogentisate. 3-(4-Hydroxyphenyl)pyruvate + Oxygen <=> Homogentisate + CO2 (R02521, EC 1.13.11.27). Catalysed by 4-hydroxyphenylpyruvate dioxygenase: HY57_20230.
- L-Cysteine => [Enzyme]-S-sulfanylcysteine. [Enzyme]-cysteine + L-Cysteine <=> [Enzyme]-S-sulfanylcysteine + L-Alanine (R07460, EC 2.8.1.7). Catalysed by cysteine desulfurase: HY57_15310.
- Reduced FMN => Dimethylbenzimidazole. Reduced FMN + Oxygen <=> Dimethylbenzimidazole + D-Erythrose 4-phosphate + H2O (R09083, EC 1.13.11.79). Catalysed by 5,6-dimethylbenzimidazole synthase: HY57_01060.
- Biopterin => 7,8-Dihydrobiopterin. 7,8-Dihydrobiopterin + NADP+ <=> Biopterin + NADPH + H+ (R12644, EC 1.5.1.33). Catalysed by pteridine reductase: HY57_05160.
- 7,8-Dihydrobiopterin => Tetrahydrobiopterin. Tetrahydrobiopterin + NADP+ <=> 7,8-Dihydrobiopterin + NADPH + H+ (R11765, EC 1.5.1.3, 1.5.1.33). Catalysed by dihydrofolate reductase: HY57_08130; pteridine reductase: HY57_05160.
- THF-polyglutamate <=> THF-polyglutamate. ATP + THF-polyglutamate(n) + L-Glutamate <=> ADP + Orthophosphate + THF-polyglutamate(n+1) (R04241, EC 6.3.2.17). Catalysed by dihydrofolate synthase / folylpolyglutamate synthase: HY57_15150.

The pathway described above: Biosynthesis of cofactors - Dyella japonica
KEGG pathway dja01240

Modules complete in this genome:
- Riboflavin biosynthesis, plants and bacteria, GTP => riboflavin/FMN/FAD (M00125)
- Tetrahydrofolate biosynthesis, GTP => THF (M00126)
- Adenine ribonucleotide biosynthesis, IMP => ADP,ATP (M00049)
- Pyrimidine ribonucleotide biosynthesis, UMP => UDP/UTP,CDP/CTP (M00052)
- Glutathione biosynthesis, glutamate => glutathione (M00118)
- Pantothenate biosynthesis, valine/L-aspartate => pantothenate (M00119)
- Coenzyme A biosynthesis, pantothenate => CoA (M00120)
- Heme biosynthesis, plants and bacteria, glutamate => heme (M00121)
- Cobalamin biosynthesis, cobyrinate a,c-diamide => cobalamin (M00122)
- Siroheme biosynthesis, glutamyl-tRNA => siroheme (M00846)
- Lipoic acid biosynthesis, plants and bacteria, octanoyl-ACP => dihydrolipoyl-E2/H (M00881)
